Alternate Carbon Metabolism in an organism or community that the file does not name
Subsystem of B_dorei (behzadk/ParaGEM), a genome-scale metabolic model of an organism or community that the file does not name. It holds 85 reactions and 85 genes.
The model file names no subsystems; reactions are grouped by the subsystem or pathway that their identifiers have in BiGG, VMH, KEGG or MetaCyc, so a group may be only a fragment of its pathway.

1. 5-dehydro-D-gluconate reductase (5DGLCNR), EC 1.1.1.69
   5-Dehydro-D-gluconate + H+ + Nicotinamide adenine dinucleotide phosphate - reduced <-> D-Gluconate + Nicotinamide adenine dinucleotide phosphate  (cytosol)
   Genes: EEB25575_1

2. Arabinose-5-phosphate isomerase (A5PISO), EC 5.3.1.13
   D-Ribulose 5-phosphate <-> D-Arabinose 5-phosphate  (cytosol)
   Genes: EEB25484_1

3. N-acetylmuramate 6-phosphate hydrolase (ACM6PH), EC 4.2.1.126
   N-acetylmuramate 6-phosphate + H2O -> N-Acetyl-D-glucosamine 6-phosphate + D-Lactate  (cytosol)
   Genes: EEB23589_1

4. N-acetylglucosamine-6-phosphate deacetylase (AGDC), EC 3.5.1.25
   N-Acetyl-D-glucosamine 6-phosphate + H2O -> Acetate + D-Glucosamine 6-phosphate  (cytosol)
   Genes: EEB26829_1 or EEB26986_1

5. Glucosamine-6-phosphate deaminase (G6PDA), EC 3.5.99.6
   D-Glucosamine 6-phosphate + H2O -> D-Fructose 6-phosphate + Ammonium  (cytosol)
   Genes: EEB27003_1 or EEB27004_1

6. Mannose-6-phosphate isomerase (MAN6PI), EC 5.3.1.8
   D-Mannose 6-phosphate <-> D-Fructose 6-phosphate  (cytosol)
   Genes: EEB23721_1 or EEB24298_1

7. N-Acetylneuraminate lyase (ACNML), EC 4.1.3.3
   N-Acetylneuraminate -> N-Acetyl-D-mannosamine + Pyruvate  (cytosol)
   Genes: EEB27007_1

8. Altronate hydrolase (ALTRH), EC 4.2.1.7
   D-Altronate -> 2-Dehydro-3-deoxy-D-gluconate + H2O  (cytosol)
   Genes: EEB24625_1

9. 2-dehydro-3-deoxygluconokinase (DDGLK), EC 2.7.1.45
   2-Dehydro-3-deoxy-D-gluconate + ATP -> 2-Dehydro-3-deoxy-D-gluconate 6-phosphate + ADP + H+  (cytosol)
   Genes: EEB24623_1

10. L-fucose isomerase (ARABDI), EC 5.3.1.3
   D Arabinose <-> D-Ribulose  (cytosol)
   Genes: EEB25274_1 or EEB25394_1

11. L-arabinose isomerase (ARAI), EC 5.3.1.4
   L-Arabinose <-> L-Ribulose  (cytosol)
   Genes: EEB23898_1

12. L-ribulokinase (L-ribulose) (RBK_L1), EC 2.7.1.16
   ATP + L-Ribulose -> ADP + H+ + L-Ribulose 5-phosphate  (cytosol)
   Genes: EEB23897_1

13. L-ribulose-phosphate 4-epimerase (RBP4E), EC 5.1.3.4
   L-Ribulose 5-phosphate <-> D-Xylulose 5-phosphate  (cytosol)
   Genes: EEB23899_1

14. 3,5-cyclic-nucleotide phosphodiesterase (CDGUNPD)
   H2O + Cyclic diguanosine monophosphate -> H+ + 5-Phosphoguanylyl(3->5)guanosine  (cytosol)
   Genes: EEB24705_1 or EEB26664_1

15. Cytidine hydrolase (CYTDH), EC 3.2.2.8
   Cytidine + H2O -> Cytosine + D-Ribose  (cytosol)

16. Ribokinase (RBK), EC 2.7.1.15
   ATP + D-Ribose -> ADP + H+ + Alpha-D-Ribose 5-phosphate  (cytosol)
   Genes: EEB22815_1 or EEB23680_1

17. Deoxyribokinase (DRBK), EC 2.7.1.15
   ATP + Deoxyribose -> 2-Deoxy-D-ribose 5-phosphate + ADP + H+  (cytosol)
   Genes: EEB23680_1

18. Deoxyribose-phosphate aldolase (DRPA), EC 4.1.2.4
   2-Deoxy-D-ribose 5-phosphate -> Acetaldehyde + Glyceraldehyde 3-phosphate  (cytosol)
   Genes: EEB25412_1

19. Tagatose-bisphosphate aldolase (TGBPA), EC 4.1.2.40
   D-Tagatose 1,6-biphosphate <-> Dihydroxyacetone phosphate + Glyceraldehyde 3-phosphate  (cytosol)

20. Alkaline phosphatase (ALKP), EC 3.1.3.2
   Dihydroxyacetone phosphate + H2O -> Dihydroxyacetone + Phosphate  (cytosol)
   Genes: EEB25070_1

21. L-fuculose 1-phosphate aldolase (FCLPA), EC 4.1.2.17
   L-Fuculose 1-phosphate <-> Dihydroxyacetone phosphate + L-Lactaldehyde  (cytosol)

22. Glycerol-3-phosphate dehydrogenase (NADP) (G3PD2), EC 1.1.1.94
   Glycerol 3-phosphate + Nicotinamide adenine dinucleotide phosphate <-> Dihydroxyacetone phosphate + H+ + Nicotinamide adenine dinucleotide phosphate - reduced  (cytosol)
   Genes: EEB27017_1

23. Rhamnulose-1-phosphate aldolase (RMPA), EC 4.1.2.19
   L-Rhamnulose 1-phosphate <-> Dihydroxyacetone phosphate + L-Lactaldehyde  (cytosol)
   Genes: EEB26438_1

24. Lactaldehyde dehydrogenase (LCADi), EC 1.2.1.22
   H2O + L-Lactaldehyde + Nicotinamide adenine dinucleotide -> 2 H+ + L-Lactate + Nicotinamide adenine dinucleotide - reduced  (cytosol)
   Genes: EEB24228_1

25. Lacaldehyde reductase (S-propane-1,2-diol forming) (LCARS), EC 1.1.1.77
   H+ + L-Lactaldehyde + Nicotinamide adenine dinucleotide - reduced <-> (S)-Propane-1,2-diol + Nicotinamide adenine dinucleotide  (cytosol)
   Genes: EEB25464_1

26. D(-)-tartrate dehydratase (DTARTD), EC 4.2.1.81
   D-tartrate -> H2O + Oxaloacetate  (cytosol)
   Genes: EEB24328_1

27. L-fucose isomerase (FCI), EC 5.3.1.3
   L-Fucose <-> L-fuculose  (cytosol)
   Genes: EEB25274_1

28. L-fuculokinase (FCLK), EC 2.7.1.51
   ATP + L-fuculose -> ADP + L-Fuculose 1-phosphate + H+  (cytosol)

29. Beta-fructofuranosidase (FFSD), EC 3.2.1.26
   H2O + Sucrose 6-phosphate -> D-Fructose + D-Glucose 6-phosphate  (cytosol)
   Genes: EEB24681_1

30. Hexokinase (D-fructose:ATP) (HEX7), EC 2.7.1.4
   ATP + D-Fructose -> ADP + D-Fructose 6-phosphate + H+  (cytosol)
   Genes: EEB23680_1 or EEB25485_1 or EEB27255_1

31. Xylose isomerase (XYLI2), EC 5.3.1.5
   D-Glucose <-> D-Fructose  (cytosol)
   Genes: EEB26700_1

32. Phosphoglucomutase (PGMT), EC 5.4.2.5
   D-Glucose 1-phosphate <-> D-Glucose 6-phosphate  (cytosol)
   Genes: EEB23228_1 or EEB25277_1 or EEB27014_1

33. Aldose-1-epimerase (GALM2pp), EC 5.1.3.3
   Beta D-Galactose -> D-Galactose  (periplasm)
   Genes: EEB23902_1

34. A-galactosidase (melibiose) (GALS3), EC 3.2.1.22
   H2O + Melibiose -> D-Galactose + D-Glucose  (cytosol)
   Genes: EEB22724_1 or EEB23083_1

35. Galactokinase (GALKr), EC 2.7.1.6
   ATP + D-Galactose <-> ADP + Alpha-D-Galactose 1-phosphate + H+  (cytosol)
   Genes: EEB23903_1 or EEB25045_1

36. Galactitol-1-phosphate dehydrogenase (GLTPD), EC 1.1.1.251, 1.1.1.
   Galactitol 1-phosphate + Nicotinamide adenine dinucleotide <-> H+ + Nicotinamide adenine dinucleotide - reduced + D-Tagatose 6-phosphate  (cytosol)
   Genes: EEB27172_1

37. Phosphofructokinase (PFK_2), EC 2.7.1.56
   ATP + D-Tagatose 6-phosphate -> ADP + H+ + D-Tagatose 1,6-biphosphate  (cytosol)
   Genes: EEB24436_1 or EEB25713_1

38. Glucuronate isomerase (D-glucuronate) (GUI1), EC 5.3.1.12
   D-Glucuronate <-> D-Fructuronate  (cytosol)
   Genes: EEB22983_1 or EEB24606_1

39. Mannonate oxidoreductase (MANAO), EC 1.1.1.57
   D-Mannonate + Nicotinamide adenine dinucleotide <-> D-Fructuronate + H+ + Nicotinamide adenine dinucleotide - reduced  (cytosol)

40. Glucuronate isomerase (D-galacturonate) (GUI2), EC 5.3.1.12
   D-Galacturonate <-> D-Tagaturonate  (cytosol)
   Genes: EEB22983_1 or EEB24606_1

41. Tagaturonate reductase (TAGURr), EC 1.1.1.58
   D-Altronate + Nicotinamide adenine dinucleotide <-> H+ + Nicotinamide adenine dinucleotide - reduced + D-Tagaturonate  (cytosol)
   Genes: EEB24605_1

42. Hexokinase (D-mannose:ATP) (HEX4), EC 2.7.1.7
   ATP + D-Mannose -> ADP + H+ + D-Mannose 6-phosphate  (cytosol)

43. Phosphomannomutase (PMANM), EC 5.4.2.8
   D-Mannose 1-phosphate <-> D-Mannose 6-phosphate  (cytosol)
   Genes: EEB26182_1 or EEB26841_1

44. Hydroxypyruvate reductase (NADH) (HPYRRx), EC 1.1.1.81
   H+ + Hydroxypyruvate + Nicotinamide adenine dinucleotide - reduced -> (R)-Glycerate + Nicotinamide adenine dinucleotide  (cytosol)
   Genes: EEB23498_1 or EEB24773_1 or EEB26615_1 or EEB26808_1

45. Ketoinositol reductase (INOSR)
   Myo-Inositol + Nicotinamide adenine dinucleotide phosphate <-> H+ + Nicotinamide adenine dinucleotide phosphate - reduced + 2-Inosose  (cytosol)
   Genes: EEB23883_1

46. B-galactosidase (LACZ), EC 3.2.1.23
   H2O + Lactose -> D-Galactose + D-Glucose  (cytosol)
   Genes: EEB24046_1 or EEB24265_1 or EEB25570_1 or EEB27136_1 or EEB27337_1

47. B-galactosidase (LACZpp), EC 3.2.1.23
   H2O + Lactose -> D-Galactose + D-Glucose  (periplasm)
   Genes: EEB25570_1 or EEB26904_1

48. Lyxose isomerase (LYXI), EC 5.3.1.-
   L-Lyxose -> L-Xylulose  (cytosol)
   Genes: EEB26440_1

49. L-xylulokinase (XYLK2), EC 2.7.1.53
   ATP + L-Xylulose -> ADP + H+ + L-Xylulose 5-phosphate  (cytosol)

50. L-xylulose 5-phosphate 3-epimerase (X5PL3E), EC 5.1.3.22
   L-Xylulose 5-phosphate -> L-Ribulose 5-phosphate  (cytosol)
   Genes: EEB23899_1

51. D-mannonate hydrolyase (MNNH), EC 4.2.1.8
   D-Mannonate -> 2-Dehydro-3-deoxy-D-gluconate + H2O  (cytosol)
   Genes: EEB25475_1

52. Maltose trehalose isomerase (MTI), EC 5.4.99.16
   Trehalose <-> Maltose  (cytosol)
   Genes: EEB25284_1

53. Amylomaltase (maltotriose) (AMALT1), EC 2.4.1.25
   Maltose + Maltotriose -> D-Glucose + Maltotetraose  (cytosol)
   Genes: EEB25157_1

54. Amylomaltase (maltotetraose) (AMALT2), EC 2.4.1.25
   Maltose + Maltotetraose -> D-Glucose + Maltopentaose  (cytosol)
   Genes: EEB25157_1

55. Amylomaltase (maltopentaose) (AMALT3), EC 2.4.1.25
   Maltose + Maltopentaose -> D-Glucose + Maltohexaose  (cytosol)
   Genes: EEB25157_1

56. Amylomaltase (maltohexaose) (AMALT4), EC 2.4.1.25
   Maltose + Maltohexaose -> D-Glucose + Maltoheptaose  (cytosol)
   Genes: EEB25157_1

57. Maltodextrin glucosidase (maltoheptaose) (MLTG5), EC 3.2.1.20
   H2O + Maltoheptaose -> D-Glucose + Maltohexaose  (cytosol)
   Genes: EEB23083_1 or EEB25284_1 or EEB25296_1

58. Maltodextrin glucosidase (maltohexaose) (MLTG4), EC 3.2.1.20
   H2O + Maltohexaose -> D-Glucose + Maltopentaose  (cytosol)
   Genes: EEB23083_1 or EEB25284_1 or EEB25296_1

59. Maltodextrin glucosidase (maltopentaose) (MLTG3), EC 3.2.1.74
   H2O + Maltopentaose -> D-Glucose + Maltotetraose  (cytosol)
   Genes: EEB23083_1 or EEB25284_1 or EEB25296_1

60. Maltodextrin glucosidase (maltotetraose) (MLTG2)
   H2O + Maltotetraose -> D-Glucose + Maltotriose  (cytosol)
   Genes: EEB23083_1 or EEB25284_1 or EEB25296_1

61. Maltodextrin glucosidase (maltotriose) (MLTG1), EC 3.2.1.20
   H2O + Maltotriose -> D-Glucose + Maltose  (cytosol)
   Genes: EEB23083_1 or EEB25284_1 or EEB25296_1

62. 2-Oxobutanoate formate lyase (OBTFL), EC 2.3.1.54
   2-Oxobutanoate + Coenzyme A -> Formate + Propanoyl-CoA  (cytosol)
   Genes: EEB23149_1 and EEB23150_1

63. Pyruvate synthase (POR3b)
   2-Oxobutanoate + Coenzyme A + Ferredoxin (oxidized form 4:2) <-> CO2 + H+ + Propanoyl-CoA + Ferredoxin (reduced form 4:2)  (cytosol)

64. 4-methyl-2-oxopentaoate dehydrogenase (ferredoxin) (VOR1b)
   4-Methyl-2-oxopentanoate + Coenzyme A + Ferredoxin (oxidized form 4:2) <-> CO2 + H+ + Isovaleryl-CoA + Ferredoxin (reduced form 4:2)  (cytosol)

65. 3-methyl-2-oxobutanoate dehydrogenase (ferredoxin) (VOR2b)
   3-Methyl-2-oxobutanoate + Coenzyme A + Ferredoxin (oxidized form 4:2) <-> CO2 + H+ + Isobutyryl-CoA + Ferredoxin (reduced form 4:2)  (cytosol)

66. Propanoyl-CoA: succinate CoA-transferase (PPCSCT), EC 2.8.3.1
   Propanoyl-CoA + Succinate -> Propionate (n-C3:0) + Succinyl-CoA  (cytosol)
   Genes: EEB25544_1

67. Propionate kinase (PPAKr), EC 2.7.2.15
   ADP + Propanoyl phosphate <-> ATP + Propionate (n-C3:0)  (cytosol)
   Genes: EEB26223_1

68. Methylmalonyl-CoA mutase (MMM)
   Succinyl-CoA -> (S)-Methylmalonyl-CoA  (cytosol)
   Genes: EEB27328_1

69. Methylmalonyl-CoA decarboxylase (MMCD), EC 4.1.1.9
   H+ + (S)-Methylmalonyl-CoA -> CO2 + Propanoyl-CoA  (cytosol)

70. Phosphate acetyltransferase (PTA2), EC 2.3.1.8
   Phosphate + Propanoyl-CoA -> Coenzyme A + Propanoyl phosphate  (cytosol)
   Genes: EEB26224_1

71. Methylmalonyl-CoA epimerase (MME), EC 5.1.99.1
   (R)-Methylmalonyl-CoA <-> (S)-Methylmalonyl-CoA  (cytosol)
   Genes: EEB23491_1

72. Methylmalonyl-CoA mutase (MMM2), EC 5.4.99.2
   Succinyl-CoA -> (R)-Methylmalonyl-CoA  (cytosol)
   Genes: EEB27328_1 or (EEB27328_1 and EEB27329_1)

73. Phenylacetate-CoA ligase (PACCOAL), EC 6.2.1.30
   ATP + Coenzyme A + Phenylacetic acid -> AMP + Phenylacetyl-CoA + Diphosphate  (cytosol)
   Genes: EEB23857_1

74. Phosphoglycolate phosphatase (PGLYCP), EC 3.1.3.18
   2-Phosphoglycolate + H2O -> Glycolate + Phosphate  (cytosol)
   Genes: EEB23678_1 or EEB24393_1 or EEB26002_1

75. Ribose 1-phosphokinase (R1PK)
   ATP + Alpha-D-Ribose 1-phosphate -> ADP + H+ + D-Ribose 1,5-bisphosphate  (cytosol)

76. Ribose-1,5-bisphosphokinase (R15BPK), EC 2.7.4.23
   ATP + D-Ribose 1,5-bisphosphate -> ADP + 5-Phospho-alpha-D-ribose 1-diphosphate  (cytosol)

77. L-rhamnose isomerase (RMI), EC 5.3.1.14
   L-Rhamnose <-> L-Rhamnulose  (cytosol)
   Genes: EEB26440_1

78. Rhamnulokinase (RMK), EC 2.7.1.5
   ATP + L-Rhamnulose -> ADP + H+ + L-Rhamnulose 1-phosphate  (cytosol)
   Genes: EEB26441_1

79. Sucrose hydrolyzing enzyme (SUCR), EC 3.2.1.48
   H2O + Sucrose -> D-Fructose + D-Glucose  (cytosol)
   Genes: EEB22668_1 or EEB24681_1 or EEB25284_1

80. Alpha,alpha-trehalase (TREH), EC 3.2.1.28
   H2O + Trehalose -> 2 D-Glucose  (cytosol)
   Genes: EEB27336_1

81. UDPglucose 4-epimerase (UDPG4E), EC 5.1.3.2
   UDPglucose <-> UDPgalactose  (cytosol)
   Genes: EEB24717_1 or EEB25087_1 or EEB25652_1 or EEB26641_1

82. Xylose isomerase (XYLI1), EC 5.3.1.5
   D-Xylose <-> D-Xylulose  (cytosol)
   Genes: EEB26700_1

83. Xylulokinase (XYLK), EC 2.7.1.17
   ATP + D-Xylulose -> ADP + H+ + D-Xylulose 5-phosphate  (cytosol)
   Genes: EEB26699_1

84. Glycerol-3-phosphatase (G3PT), EC 3.1.3.21
   Glycerol 3-phosphate + H2O -> Glycerol + Phosphate  (cytosol)
   Genes: EEB23228_1

85. Glycerol kinase (GLYK), EC 2.7.1.30
   ATP + Glycerol -> ADP + Glycerol 3-phosphate + H+  (cytosol)
   Genes: EEB27419_1

Genes: EEB25575_1, EEB25484_1, EEB23589_1, EEB27007_1, EEB26829_1, EEB26986_1, EEB25070_1, EEB24625_1, EEB25157_1, EEB25274_1, EEB25394_1, EEB23898_1, EEB24705_1, EEB26664_1, EEB24623_1, EEB23680_1, EEB25412_1, EEB24328_1, EEB24681_1, EEB27017_1, EEB23228_1, EEB27003_1, EEB27004_1, EEB23903_1, EEB25045_1, EEB23902_1, EEB22724_1, EEB23083_1, EEB27172_1, EEB27419_1, EEB22983_1, EEB24606_1, EEB25485_1, EEB27255_1, EEB23498_1, EEB24773_1, EEB26615_1, EEB26808_1, EEB23883_1, EEB24046_1, EEB24265_1, EEB25570_1, EEB27136_1, EEB27337_1, EEB26904_1, EEB24228_1, EEB25464_1, EEB26440_1, EEB23721_1, EEB24298_1, EEB25284_1, EEB25296_1, EEB23491_1, EEB27328_1, EEB27329_1, EEB25475_1, EEB23149_1, EEB23150_1, EEB23857_1, EEB24436_1, EEB25713_1, EEB23678_1, EEB24393_1, EEB26002_1, EEB25277_1, EEB27014_1, EEB26182_1, EEB26841_1, EEB26223_1, EEB25544_1, EEB26224_1, EEB22815_1, EEB23897_1, EEB23899_1, EEB26441_1, EEB26438_1, EEB22668_1, EEB24605_1, EEB27336_1, EEB24717_1, EEB25087_1, EEB25652_1, EEB26641_1, EEB26700_1, EEB26699_1